AGORA2 Klebsiella pneumoniae UHKPC27: Zeatin biosynthesis
Organism: Klebsiella pneumoniae UHKPC27
3 reactions and 5 genes.
Reactions are grouped by the subsystem they have in other AGORA2 strains.

1. 2-Isopentenyl-diphosphate:ATP delta2-isopentenyltransferase
   ATP + Dimethylallyl diphosphate + H+ ⇌ Isopentenyladenosine-5-triphosphate + Diphosphate  (cytoplasm)
   Genes: HK58_RS12430 or WP_002918371.1 or HK58_RS15580

2. O-Acetyl-L-serine acetate-lyase (adding N6-substituted adenine)
   O-Acetyl-L-serine + trans-Zeatin ⇌ Acetate + H+ + Lupinate  (cytoplasm)
   Genes: WP_002895086.1 or WP_002909064.1

3. 2-Isopentenyl-diphosphate:ADP delta2-isopentenyltransferase
   ADP + Dimethylallyl diphosphate + H+ ⇌ Isopnetenyladenosine-5-diphosphate + Diphosphate  (cytoplasm)
   Genes: HK58_RS15580 or HK58_RS12430 or WP_002918371.1